Exchange/demand reaction in Campylobacter jejuni subsp jejuni DFVF1099
Subsystem of AGORA2 Campylobacter jejuni subsp jejuni DFVF1099, a genome-scale metabolic model of Campylobacter jejuni subsp jejuni DFVF1099, version 2.01. It holds 102 reactions and 94 genes.

1. Demand for ATP, Cytosolic (DM_atp_c_)
   ATP + Water → ADP + proton + hydrogenphosphate  (cytosol)
   MetaNetX MNXR892

2. DNA replication (dreplication)
   → DNA replication  (cytosol)
   Genes: unknown genes and CSQ_RS02315 and unknown genes and CSQ_RS05505 and unknown gene and CSQ_RS08560 and CSQ_RS00150 and CSQ_RS09070 and unknown gene and CSQ_RS00140 and unknown gene and CSQ_RS02545 and unknown gene and CSQ_RS07875 and CSQ_RS03895 and unknown genes and CSQ_RS06340 and unknown gene

3. Protein biosynthesis (pbiosynthesis)
   → Protein biosynthesis  (cytosol)
   Genes: unknown gene and CSQ_RS04575 and CSQ_RS04145 and CSQ_RS02320 and CSQ_RS08595 and CSQ_RS01095 and CSQ_RS01175 and CSQ_RS08610 and unknown gene and CSQ_RS04580 and (CSQ_RS09430 or CSQ_RS05910 or CSQ_RS03565) and CSQ_RS08415 and CSQ_RS01210 and CSQ_RS08615 and CSQ_RS02380 and CSQ_RS08585 and CSQ_RS04910 and CSQ_RS08630 and CSQ_RS02310 and CSQ_RS07310 and CSQ_RS00830 and CSQ_RS05790 and CSQ_RS01525 and CSQ_RS06840 and CSQ_RS05960 and CSQ_RS04135 and CSQ_RS07325 and CSQ_RS08465 and CSQ_RS08620 and CSQ_RS07665 and CSQ_RS03260 and CSQ_RS08635 and CSQ_RS08400 and unknown gene and CSQ_RS03080 and CSQ_RS05965 and CSQ_RS01185 and CSQ_RS04140 and CSQ_RS04905 and unknown gene and CSQ_RS00470 and CSQ_RS04125 and CSQ_RS01335 and CSQ_RS08650 and CSQ_RS08660 and CSQ_RS06505 and CSQ_RS00280 and CSQ_RS04150 and CSQ_RS08575 and CSQ_RS08655 and CSQ_RS08025 and CSQ_RS08460 and CSQ_RS08590 and CSQ_RS08600 and CSQ_RS02885 and CSQ_RS08005 and CSQ_RS09210 and CSQ_RS08580 and CSQ_RS01090 and CSQ_RS01180 and CSQ_RS06690 and unknown gene and CSQ_RS08665 and CSQ_RS02370 and CSQ_RS01020 and CSQ_RS08670 and CSQ_RS09185 and CSQ_RS08640 and unknown genes and CSQ_RS04050 and CSQ_RS08605 and CSQ_RS07330 and CSQ_RS08645 and CSQ_RS00970 and CSQ_RS07785 and CSQ_RS07975

4. RNA transcription (rtranscription)
   → RNA transcription  (cytosol)
   Genes: CSQ_RS08020 and CSQ_RS00465 and unknown gene and CSQ_RS06520 and unknown gene and CSQ_RS01285 and CSQ_RS03910 and unknown gene and CSQ_RS01170 and (CSQ_RS01155 or CSQ_RS01165 or CSQ_RS01160) and CSQ_RS04130 and CSQ_RS00900 and CSQ_RS00660

Boundary reactions, cytosol, leaves the system: 4-Hydroxy-benzyl alcohol; 5-deoxyribose; 5-Methylthio-D-ribose; S-Adenosyl-4-methylthio-2-oxobutanoate; glycolaldehyde; Sodium; Biotin; 5-Deoxyadenosine; [ThiS protein].

Boundary reactions, cytosol, both ways: 4,5-dihydroxy-2,3-pentanedione; Produced biomass; Peptidoglycan polymer (n-1 subunits); Reduced glutathione; Sulfur; Thiocarboxy-[ThiS protein].

Boundary reactions, extracellular space, both ways: meso-2,6-Diaminoheptanedioate; 2-Demethylmenaquinone 8; 4-Aminobenzoate; 7-Aminoclonazepam; Acetate; Adenine; 2-Oxoglutarate; L-alanine; 7-Amino Nitrozepam; L-asparagine; arsenite; arsenate; L-aspartate; benzoate; Benzamide; calcium(2+); Cadmium; Chloramphenicol; Chloride; Carbon dioxide; Co2+; Cu2+; L-cysteine; Clonazepam; Dimethyl sulfide; Dimethyl sulfoxide; Fe2+; Fe3+; Ferrichrome; Folate; Fumarate; D-Galactose; glycolaldehyde; D-glucose; L-glutamate; Oxidized glutathione; proton; Water; Hydrogen sulfide; Hg2+; L-isoleucine; potassium; D-lactate; L-lactate; L-leucine; L-malate; methanol; D-Methionine; L-methionine; L-methionine-R-sulfoxide; L-Methionine Sulfoxide; magnesium; Mn2+; Menaquinone 8; Sodium; Nicotinamide; Nitrosochloramphenicol; Ammonium; Nitrite; Nitrate; Nitrazepam, Benzalin, Neozepam; O2; Lead; p-Cresol; Protoheme; hydrogenphosphate; Pimelate; (R)-Pantothenate; Diphosphate; L-proline; Putrescine; Pyruvate; Riboflavin; L-serine; sulfate; Spermidine; Succinate; Thiamin; trimethylamine; Trimethylamine N-oxide; Urea; L-valine; Zinc.

Genes: CSQ_RS02315, CSQ_RS05505, CSQ_RS08560, CSQ_RS00150, CSQ_RS09070, CSQ_RS00140, CSQ_RS02545, CSQ_RS07875, CSQ_RS03895, CSQ_RS06340, CSQ_RS04575, CSQ_RS04145, CSQ_RS02320, CSQ_RS08595, CSQ_RS01095, CSQ_RS01175, CSQ_RS08610, CSQ_RS04580, CSQ_RS09430, CSQ_RS05910, CSQ_RS03565, CSQ_RS08415, CSQ_RS01210, CSQ_RS08615, CSQ_RS02380, CSQ_RS08585, CSQ_RS04910, CSQ_RS08630, CSQ_RS02310, CSQ_RS07310, CSQ_RS00830, CSQ_RS05790, CSQ_RS01525, CSQ_RS06840, CSQ_RS05960, CSQ_RS04135, CSQ_RS07325, CSQ_RS08465, CSQ_RS08620, CSQ_RS07665, CSQ_RS03260, CSQ_RS08635, CSQ_RS08400, CSQ_RS03080, CSQ_RS05965, CSQ_RS01185, CSQ_RS04140, CSQ_RS04905, CSQ_RS00470, CSQ_RS04125, CSQ_RS01335, CSQ_RS08650, CSQ_RS08660, CSQ_RS06505, CSQ_RS00280, CSQ_RS04150, CSQ_RS08575, CSQ_RS08655, CSQ_RS08025, CSQ_RS08460, CSQ_RS08590, CSQ_RS08600, CSQ_RS02885, CSQ_RS08005, CSQ_RS09210, CSQ_RS08580, CSQ_RS01090, CSQ_RS01180, CSQ_RS06690, CSQ_RS08665, CSQ_RS02370, CSQ_RS01020, CSQ_RS08670, CSQ_RS09185, CSQ_RS08640, CSQ_RS04050, CSQ_RS08605, CSQ_RS07330, CSQ_RS08645, CSQ_RS00970, CSQ_RS07785, CSQ_RS07975, CSQ_RS08020, CSQ_RS00465, CSQ_RS06520, CSQ_RS01285, CSQ_RS03910, CSQ_RS01170, CSQ_RS01155, CSQ_RS01165, CSQ_RS01160, CSQ_RS04130, CSQ_RS00900, CSQ_RS00660